Cardiolipin Biosynthesis CL(16:1(9Z)/20:2(11Z,14Z)/18:2(9Z,12Z)/18:0) (SMP0210653)

Organism: Homo sapiens
Category: Metabolic

Reactions among these elements:
1. Dihydroxyacetone phosphate + NADH => Glycerol 3-phosphate + NAD; enzyme: Glycerol-3-phosphate dehydrogenase [NAD(+)], cytoplasmic (GPD1)
2. LysoPA(16:1(9Z)/0:0) + Eicosadienoyl-CoA => Coenzyme A + PA(16:1(9Z)/20:2(11Z,14Z)); enzyme: 1-Acyl-sn-glycerol-3-phosphate acyltransferase epsilon

Proteins:
Glycerol-3-phosphate dehydrogenase [NAD(+)], cytoplasmic (GPD1, P21695); 1-Acyl-sn-glycerol-3-phosphate acyltransferase epsilon (AGPAT5, Q9NUQ2); Phosphatidate cytidylyltransferase 2 (CDS2, O95674); CDP-diacylglycerol--glycerol-3-phosphate 3-phosphatidyltransferase, mitochondrial (PGS1, Q32NB8); Phosphatidylglycerophosphatase and protein-tyrosine phosphatase 1 (PTPMT1, Q8WUK0); Cardiolipin synthase (CRLS1, Q9UJA2); Glycerol-3-phosphate acyltransferase

Genes in the diagram:
GPAM

Metabolites:
CDP-DG(18:2(9Z,12Z)/18:0); Coenzyme A; Cytidine monophosphate; Cytidine triphosphate; Dihydroxyacetone phosphate; Eicosadienoyl-CoA; Glycerol 3-phosphate; Hydrogen Ion; LysoPA(16:1(9Z)/0:0); NAD; NADH; PA(16:1(9Z)/20:2(11Z,14Z)); PG(16:0/16:0); Phosphate; Pyrophosphate; Water

Description:
Cardiolipin (CL) is an important component of the inner mitochondrial membrane where it constitutes about 20% of the total lipid composition. It is essential for the optimal function of numerous enzymes that are involved in mitochondrial energy metabolism (Wikipedia). Cardiolipin biosynthesis occurs mainly in the mitochondria, but there also exists an alternative synthesis route for CDP-diacylglycerol that takes place in the endoplasmic reticulum. This second route may supplement this pathway. All membrane-localized enzymes are coloured dark green in the image. First, dihydroxyacetone phosphate (or glycerone phosphate) from glycolysis is used by the cytosolic enzyme glycerol-3-phosphate dehydrogenase [NAD(+)] to synthesize sn-glycerol 3-phosphate. Second, the mitochondrial outer membrane enzyme glycerol-3-phosphate acyltransferase esterifies an acyl-group to the sn-1 position of sn-glycerol 3-phosphate to form 1-acyl-sn-glycerol 3-phosphate (lysophosphatidic acid or LPA). Third, the enzyme 1-acyl-sn-glycerol-3-phosphate acyltransferase converts LPA into phosphatidic acid (PA or 1,2-diacyl-sn-glycerol 3-phosphate) by esterifying an acyl-group to the sn-2 position of the glycerol backbone. PA is then transferred to the inner mitochondrial membrane to continue cardiolipin synthesis. Fourth, magnesium-dependent phosphatidate cytidylyltransferase catalyzes the conversion of PA into CDP-diacylglycerol. Fifth, CDP-diacylglycerol--glycerol-3-phosphate 3-phosphatidyltransferase synthesizes phosphatidylglycerophosphate (PGP). Sixth, phosphatidylglycerophosphatase and protein-tyrosine phosphatase dephosphorylates PGP to form phosphatidylglycerol (PG). Last, cardiolipin synthase catalyzes the synthesis of cardiolipin by transferring a phosphatidyl group from a second CDP-diacylglycerol to PG. It requires a divalent metal cation cofactor.

References:
PMID 16678169, PMID 21173190, PMID 22409430, PMID 18238778, PMID 16460752, PMID 24549054, PMID 7772607, PMID 14702039, PMID 17974005